# Ether lipid metabolism - Xanthomonas citri pv. citri MN11
KEGG pathway xcr00565
Organism: Xanthomonas citri pv. citri MN11 (Prokaryotes > Bacteria > other Gammaproteobacteria > Xanthomonas)
The steps and any description are KEGG's general ones. This genome's genes are matched to them by orthology.
Class: Metabolism > Lipid metabolism

Reactions
O-1-Alk-1-enyl-2-acyl-sn-glycero-3-phosphoethanolamine => 1-(1-Alkenyl)-sn-glycero-3-phosphoethanolamine. O-1-Alk-1-enyl-2-acyl-sn-glycero-3-phosphoethanolamine + H2O <=> 1-(1-Alkenyl)-sn-glycero-3-phosphoethanolamine + Carboxylate (R07379, EC 3.1.1.4). Catalysed by phospholipase A1/A2: J163_01606.
O-1-Alk-1-enyl-2-acyl-sn-glycero-3-phosphoethanolamine => 1-Alkenyl-2-acylglycerol. O-1-Alk-1-enyl-2-acyl-sn-glycero-3-phosphoethanolamine + H2O <=> 1-Alkenyl-2-acylglycerol + Ethanolamine phosphate (R07381, EC 3.1.4.3). Catalysed by phospholipase C: J163_03317, J163_01146.
1-Radyl-2-acyl-sn-glycero-3-phosphocholine => 1-Organyl-2-lyso-sn-glycero-3-phosphocholine. 1-Radyl-2-acyl-sn-glycero-3-phosphocholine + H2O <=> 1-Organyl-2-lyso-sn-glycero-3-phosphocholine + Carboxylate (R07387, EC 3.1.1.4). Catalysed by phospholipase A1/A2: J163_01606.
